RA2 (SystemsBioinformatics/pub-data): Purine metabolism
Organism: Pseudomonas putida KT2440
78 reactions and 59 genes.

1. ATP phosphohydrolase (R00086), EC 3.6.1.3, 3.6.1.5, 3.6.1.8, 3.6.1.15
   H2O + ATP → ADP + Orthophosphate  (system)
   Genes: PP_0586 or PP_4261 or PP_5139 or PP_0041 or PP_4160 or PP_1657

2. ATP diphosphohydrolase (diphosphate-forming); (R00087), EC 3.6.1.8, 3.6.1.9
   H2O + ATP → Diphosphate + AMP  (system)
   Genes: PP_1657

3. ATP diphosphate-lyase (cyclizing; 3',5'-cyclic-AMP-forming) (R00089), EC 4.6.1.1
   ATP → Diphosphate + 3',5'-Cyclic AMP  (system)
   Genes: PP_5222

4. adenosine 3',5'-phosphate 5'-nucleotidohydrolase (R00191), EC 3.1.4.17, 3.1.4.53
   H2O + 3',5'-Cyclic AMP → AMP  (system)
   Genes: PP_4917

5. P1,P4-bis(5'-adenosyl)-tetraphosphate nucleotidebisphosphohydrolase (R00125), EC 3.6.1.41
   H2O + P1,P4-Bis(5'-adenosyl)tetraphosphate → 2 ADP  (system)
   Genes: PP_0399

6. ATP:AMP phosphotransferase (R00127), EC 2.7.4.3
   ATP + AMP ⇌ 2 ADP  (system)
   Genes: PP_1506

7. AMP phosphoribohydrolase (R00182), EC 3.2.2.4
   H2O + AMP → D-Ribose 5-phosphate + Adenine  (system)
   Genes: PP_4779

8. AMP:diphosphate phospho-D-ribosyltransferase (R00190), EC 2.4.2.7, 2.4.2.8
   Diphosphate + AMP ⇌ 5-Phospho-alpha-D-ribose 1-diphosphate + Adenine  (system)
   Genes: PP_4266 or PP_0747

9. 5-phosphoribosylamine:diphosphate phospho-alpha-D-ribosyltransferase (glutamate-amidating) (R01072), EC 2.4.2.14
   Diphosphate + L-Glutamate + 5-Phosphoribosylamine ⇌ H2O + L-Glutamine + 5-Phospho-alpha-D-ribose 1-diphosphate  (system)
   Genes: PP_2000

10. Xanthosine-5'-phosphate:L-glutamine amido-ligase (AMP-forming) (R01231), EC 6.3.5.2
   H2O + ATP + L-Glutamine + Xanthosine 5'-phosphate ⇌ Diphosphate + AMP + L-Glutamate + GMP  (system)
   Genes: PP_1032

11. 5'-Phosphoribosylformylglycinamide:L-glutamine amido-ligase (ADP-forming) (R04463), EC 6.3.5.3
   H2O + ATP + L-Glutamine + 5'-Phosphoribosyl-N-formylglycinamide ⇌ ADP + Orthophosphate + L-Glutamate + 2-(Formamido)-N1-(5'-phosphoribosyl)acetamidine  (system)
   Genes: PP_1037

12. 2-(Formamido)-N1-(5-phosphoribosyl)acetamidine cyclo-ligase (ADP-forming) (R04208), EC 6.3.3.1
   ATP + 2-(Formamido)-N1-(5'-phosphoribosyl)acetamidine ⇌ ADP + Orthophosphate + Aminoimidazole ribotide  (system)
   Genes: PP_1665

13. 5-amino-1-(5-phospho-D-ribosyl)imidazole:carbon-dioxide ligase (ADP-forming) (R07404), EC 6.3.4.18
   ATP + HCO3- + Aminoimidazole ribotide ⇌ ADP + Orthophosphate + 5-Carboxyamino-1-(5-phospho-D-ribosyl)imidazole  (system)
   Genes: PP_5335

14. 5-carboxyamino-1-(5-phospho-D-ribosyl)imidazole carboxymutase (R07405), EC 5.4.99.18
   5-Carboxyamino-1-(5-phospho-D-ribosyl)imidazole ⇌ 1-(5-Phospho-D-ribosyl)-5-amino-4-imidazolecarboxylate  (system)
   Genes: PP_5336

15. 1-(5-Phosphoribosyl)-5-amino-4-carboxyimidazole:L-aspartate ligase (ADP-forming) (R04591), EC 6.3.2.6
   ATP + L-Aspartate + 1-(5-Phospho-D-ribosyl)-5-amino-4-imidazolecarboxylate ⇌ ADP + Orthophosphate + 1-(5'-Phosphoribosyl)-5-amino-4-(N-succinocarboxamide)-imidazole  (system)
   Genes: PP_1240

16. 1-(5'-Phosphoribosyl)-5-amino-4-(N-succinocarboxamide)-imidazole AMP-lyase (R04559), EC 4.3.2.2
   1-(5'-Phosphoribosyl)-5-amino-4-(N-succinocarboxamide)-imidazole ⇌ Fumarate + 1-(5'-Phosphoribosyl)-5-amino-4-imidazolecarboxamide  (system)
   Genes: PP_4016

17. N6-(1,2-dicarboxyethyl)AMP AMP-lyase (fumarate-forming) (R01083), EC 4.3.2.2
   N6-(1,2-Dicarboxyethyl)-AMP ⇌ AMP + Fumarate  (system)
   Genes: PP_4016

18. 1-(5'-Phosphoribosyl)-5-amino-4-imidazolecarboxamide:pyrophosphate phosphoribosyltransferase (R04378), EC 2.4.2.7
   Diphosphate + 1-(5'-Phosphoribosyl)-5-amino-4-imidazolecarboxamide ⇌ 5-Phospho-alpha-D-ribose 1-diphosphate + 5-Amino-4-imidazolecarboxyamide  (system)
   Genes: PP_4266

19. IMP:diphosphate phospho-D-ribosyltransferase (R01132), EC 2.4.2.8
   Diphosphate + IMP ⇌ 5-Phospho-alpha-D-ribose 1-diphosphate + Hypoxanthine  (system)
   Genes: PP_0747

20. GMP:diphosphate 5-phospho-alpha-D-ribosyltransferase (R01229), EC 2.4.2.7, 2.4.2.8, 2.4.2.22
   Diphosphate + GMP ⇌ 5-Phospho-alpha-D-ribose 1-diphosphate + Guanine  (system)
   Genes: PP_4266 or PP_0747 or PP_5265

21. XMP:pyrophosphate phosphoribosyltransferase (R02142), EC 2.4.2.8, 2.4.2.22
   Diphosphate + Xanthosine 5'-phosphate ⇌ 5-Phospho-alpha-D-ribose 1-diphosphate + Xanthine  (system)
   Genes: PP_0747 or PP_5265

22. Guanine aminohydrolase (R01676), EC 3.5.4.3
   H2O + Guanine ⇌ Ammonia + Xanthine  (system)
   Genes: PP_4281

23. hypoxanthine:NAD+ oxidoreductase (R01768), EC 1.17.1.4
   H2O + NAD+ + Hypoxanthine ⇌ NADH + H+ + Xanthine  (system)
   Genes: PP_3310 or PP_4279 or PP_3308 or PP_4278 or PP_3309

24. xanthine:NAD+ oxidoreductase (R02103), EC 1.17.1.4
   H2O + NAD+ + Xanthine ⇌ NADH + H+ + Urate  (system)
   Genes: PP_3310 or PP_4279 or PP_3308 or PP_4278 or PP_3309

25. urate,NADH:oxygen oxidoreductase (5-hydroxyisourate forming) (R09514), EC 1.14.13.113
   NADH + Oxygen + H+ + Urate ⇌ H2O + NAD+ + 5-Hydroxyisourate  (system)
   Genes: PP_3199

26. Adenine aminohydrolase (R01244), EC 3.5.4.2
   H2O + Adenine ⇌ Ammonia + Hypoxanthine  (system)
   Genes: PP_0591

27. 10-Formyltetrahydrofolate:5'-phosphoribosyl-5-amino-4-imidazolecarboxamide formyltransferase (R04560), EC 2.1.2.3
   10-Formyltetrahydrofolate + 1-(5'-Phosphoribosyl)-5-amino-4-imidazolecarboxamide ⇌ Tetrahydrofolate + 1-(5'-Phosphoribosyl)-5-formamido-4-imidazolecarboxamide  (system)
   Genes: PP_4822

28. 10-Formyltetrahydrofolate:5'-phosphoribosylglycinamide formyltransferase (R04325), EC 2.1.2.2
   10-Formyltetrahydrofolate + 5'-Phosphoribosylglycinamide ⇌ Tetrahydrofolate + 5'-Phosphoribosyl-N-formylglycinamide  (system)
   Genes: PP_1457 or PP_1664

29. IMP 1,2-hydrolase (decyclizing) (R01127), EC 2.1.2.3, 3.5.4.10
   H2O + IMP ⇌ 1-(5'-Phosphoribosyl)-5-formamido-4-imidazolecarboxamide  (system)
   Genes: PP_4822

30. ATP:GMP phosphotransferase (R00332), EC 2.7.4.8
   ATP + GMP ⇌ ADP + GDP  (system)
   Genes: PP_5296

31. guanosine 5'-monophosphate phosphohydrolase (R01227), EC 3.1.3.5
   H2O + GMP ⇌ Orthophosphate + Guanosine  (system)
   Genes: PP_1414 or PP_1620 or PP_0259

32. Guanosine ribohydrolase (R01677), EC 3.2.2.1, 3.2.2.8
   H2O + Guanosine → D-Ribose + Guanine  (system)
   Genes: PP_2460

33. Adenosine ribohydrolase (R01245), EC 3.2.2.1, 3.2.2.7, 3.2.2.8
   H2O + Adenosine ⇌ D-Ribose + Adenine  (system)
   Genes: PP_2460

34. Xanthosine-5'-phosphate:ammonia ligase (AMP-forming) (R01230), EC 6.3.5.2
   ATP + Ammonia + Xanthosine 5'-phosphate ⇌ Diphosphate + AMP + GMP  (system)
   Genes: PP_1032

35. adenosine 5'-monophosphate phosphohydrolase (R00183), EC 3.1.3.5
   H2O + AMP ⇌ Orthophosphate + Adenosine  (system)
   Genes: PP_1414 or PP_1620 or PP_0259

36. ATP:GDP phosphotransferase (R00330), EC 2.7.4.6
   ATP + GDP ⇌ ADP + GTP  (system)
   Genes: PP_0849

37. GTP diphosphohydrolase (diphosphate-forming); (R00426), EC 3.6.1.8, 3.6.1.-
   H2O + GTP → Diphosphate + GMP  (system)
   Genes: PP_5100 or PP_1657

38. ATP:GTP 3'-diphosphotransferase (R00429), EC 2.7.6.5
   ATP + GTP → AMP + Guanosine 3'-diphosphate 5'-triphosphate  (system)
   Genes: PP_1656 or PP_5302

39. guanosine 3'-diphosphate 5'-triphosphate 5'-phosphohydrolase (R03409), EC 3.6.1.11, 3.6.1.40
   H2O + Guanosine 3'-diphosphate 5'-triphosphate ⇌ Orthophosphate + Guanosine 3',5'-bis(diphosphate)  (system)
   Genes: PP_5216

40. guanosine-3',5'-bis(diphosphate) 3'-diphosphohydrolase (R00336), EC 3.1.7.2
   H2O + Guanosine 3',5'-bis(diphosphate) ⇌ Diphosphate + GDP  (system)
   Genes: PP_5302

41. GTP:pyruvate 2-O-phosphotransferase (R00430), EC 2.7.1.40
   Pyruvate + GTP ⇌ GDP + Phosphoenolpyruvate  (system)
   Genes: PP_1362 or PP_4301

42. dATP:pyruvate 2-O-phosphotransferase (R01138), EC 2.7.1.40
   Pyruvate + dATP ⇌ Phosphoenolpyruvate + dADP  (system)
   Genes: PP_1362 or PP_4301

43. dGTP:pyruvate 2-O-phosphotransferase (R01858), EC 2.7.1.40
   Pyruvate + dGTP ⇌ Phosphoenolpyruvate + dGDP  (system)
   Genes: PP_1362 or PP_4301

44. ATP:dGDP phosphotransferase (R01857), EC 2.7.4.6
   ATP + dGDP ⇌ ADP + dGTP  (system)
   Genes: PP_0849

45. 2'-Deoxyguanosine 5'-triphosphate diphosphohydrolase (R01855), EC 3.6.1.-
   H2O + dGTP → Diphosphate + dGMP  (system)
   Genes: PP_5100

46. 2'-deoxyguanosine 5'-monophosphate phosphohydrolase (R01968), EC 3.1.3.5, 3.1.3.89
   H2O + dGMP ⇌ Orthophosphate + Deoxyguanosine  (system)
   Genes: PP_1414 or PP_1620 or PP_0259

47. ATP:dGMP phosphotransferase (R02090), EC 2.7.4.8, 2.7.4.12
   ATP + dGMP ⇌ ADP + dGDP  (system)
   Genes: PP_5296

48. 2'-Deoxyguanosine 5'-diphosphate:oxidized-thioredoxin 2'-oxidoreductase (R02019), EC 1.17.4.1
   H2O + Thioredoxin disulfide + dGDP ⇌ GDP + Thioredoxin  (system)
   Genes: PP_1179 or PP_1177

49. 2'-Deoxyadenosine 5'-diphosphate:oxidized-thioredoxin 2'-oxidoreductase (R02017), EC 1.17.4.1
   H2O + dADP + Thioredoxin disulfide ⇌ ADP + Thioredoxin  (system)
   Genes: PP_1179 or PP_1177

50. dGTP triphosphohydrolase (R01856), EC 3.1.5.1
   H2O + dGTP → Deoxyguanosine + Triphosphate  (system)
   Genes: PP_2102

51. ATP:dADP phosphotransferase (R01137), EC 2.7.4.6
   ATP + dADP ⇌ ADP + dATP  (system)
   Genes: PP_0849

52. ATP:dAMP phosphotransferase (R01547), EC 2.7.4.3, 2.7.4.11
   ATP + dAMP ⇌ ADP + dADP  (system)
   Genes: PP_1506

53. GTP diphosphate-lyase (cyclizing; 3',5'-cyclic-GMP-forming) (R00434), EC 4.6.1.1, 4.6.1.2
   GTP → Diphosphate + 3',5'-Cyclic GMP  (system)
   Genes: PP_5222

54. ATP:sulfate adenylyltransferase (R00529), EC 2.7.7.4
   ATP + Sulfate ⇌ Diphosphate + Adenylyl sulfate  (system)
   Genes: PP_1304 or PP_1303

55. ATP:adenylylsulfate 3'-phosphotransferase (R00509), EC 2.7.1.25
   ATP + Adenylyl sulfate ⇌ ADP + 3'-Phosphoadenylyl sulfate  (system)
   Genes: PP_1304

56. ATP:IDP phosphotransferase (R00722), EC 2.7.4.6
   ATP + IDP ⇌ ADP + ITP  (system)
   Genes: PP_0849

57. Inosine 5'-triphosphate pyrophosphohydrolase (R00720), EC 3.6.1.8, 3.6.1.-
   H2O + ITP → Diphosphate + IMP  (system)
   Genes: PP_5100 or PP_1657

58. inosine 5'-monophosphate phosphohydrolase (R01126), EC 3.1.3.5, 3.1.3.99
   H2O + IMP ⇌ Orthophosphate + Inosine  (system)
   Genes: PP_1414 or PP_1620 or PP_0259

59. Inosine ribohydrolase (R01770), EC 3.2.2.1, 3.2.2.2, 3.2.2.8
   H2O + Inosine → D-Ribose + Hypoxanthine  (system)
   Genes: PP_2460

60. IMP:NAD+ oxidoreductase (R01130), EC 1.1.1.205
   H2O + NAD+ + IMP ⇌ NADH + H+ + Xanthosine 5'-phosphate  (system)
   Genes: PP_1031

61. xanthosine 5'-phosphate phosphohydrolase (R02719), EC 3.1.3.5
   H2O + Xanthosine 5'-phosphate ⇌ Orthophosphate + Xanthosine  (system)
   Genes: PP_1414 or PP_1620 or PP_0259

62. Xanthosine ribohydrolase (R02143), EC 3.2.2.1
   H2O + Xanthosine → D-Ribose + Xanthine  (system)
   Genes: PP_2460

63. IMP:L-aspartate ligase (GDP-forming) (R01135), EC 6.3.4.4
   GTP + L-Aspartate + IMP ⇌ Orthophosphate + GDP + N6-(1,2-Dicarboxyethyl)-AMP  (system)
   Genes: PP_4889

64. ADP-ribose ribophosphohydrolase (R01054), EC 3.6.1.13, 3.6.1.21, 3.6.1.53, 3.6.1.-
   H2O + ADP-ribose → AMP + D-Ribose 5-phosphate  (system)
   Genes: PP_0260

65. 2'-deoxyadenosine 5'-monophosphate phosphohydrolase (R02088), EC 3.1.3.5, 3.1.3.89
   H2O + dAMP ⇌ Orthophosphate + Deoxyadenosine  (system)
   Genes: PP_1414 or PP_1620 or PP_0259

66. XTP pyrophosphohydrolase; (R02720), EC 3.6.1.66, 3.6.1.-
   H2O + XTP → Diphosphate + Xanthosine 5'-phosphate  (system)
   Genes: PP_5100

67. ATP:dIDP phosphotransferase (R03530), EC 2.7.4.6
   ATP + dIDP ⇌ ADP + dITP  (system)
   Genes: PP_0849

68. 2'-Deoxyinosine-5'-triphosphate pyrophosphohydrolase; (R03531), EC 3.6.1.66, 3.6.1.-
   H2O + dITP → Diphosphate + 2'-Deoxyinosine 5'-phosphate  (system)
   Genes: PP_5100

69. 2',3'-Cyclic AMP 3'-nucleotidohydrolase (R03537), EC 3.1.4.16
   H2O + 2',3'-Cyclic AMP → 3'-AMP  (system)
   Genes: PP_1414

70. adenosine 3'-phosphate phosphohydrolase (R01562), EC 3.1.3.6
   H2O + 3'-AMP → Orthophosphate + Adenosine  (system)
   Genes: PP_1414

71. 5-Phospho-D-ribosylamine:glycine ligase (ADP-forming) (R04144), EC 6.3.4.13
   ATP + Glycine + 5-Phosphoribosylamine ⇌ ADP + Orthophosphate + 5'-Phosphoribosylglycinamide  (system)
   Genes: PP_4823

72. 2',3'-Cyclic GMP 3'-nucleotidohydrolase (R05135), EC 3.1.4.16
   H2O + 2',3'-Cyclic GMP → Guanosine 3'-phosphate  (system)
   Genes: PP_1414

73. Guanosine 3'-phosphate phosphohydrolase (R02148), EC 3.1.3.6
   H2O + Guanosine 3'-phosphate → Orthophosphate + Guanosine  (system)
   Genes: PP_1414

74. Ureidoglycine aminohydrolase; (R05554), EC 3.5.3.26
   H2O + (S)-Ureidoglycine ⇌ Ammonia + (-)-Ureidoglycolate  (system)
   Genes: PP_3530

75. (S)-ureidoglycolate urea-lyase (glyoxylate-forming) (R00776), EC 4.3.2.3
   (-)-Ureidoglycolate ⇌ Glyoxylate + Urea  (system)
   Genes: PP_4288

76. 5-hydroxy-2-oxo-4-ureido-2,5-dihydro-1H-imidazole-5-carboxylate carboxy-lyase [(S)-allantoin-forming] (R06604), EC 4.1.1.97
   5-Hydroxy-2-oxo-4-ureido-2,5-dihydro-1H-imidazole-5-carboxylate ⇌ CO2 + (S)-Allantoin  (system)
   Genes: PP_4287

77. (S)-allantoin amidohydrolase (R02425), EC 3.5.2.5
   H2O + (S)-Allantoin ⇌ Allantoate  (system)
   Genes: PP_4286

78. allantoin racemase (R03925), EC 5.1.99.3
   (S)-Allantoin ⇌ (R)(-)-Allantoin  (system)
   Genes: PP_4310

Genes: PP_0586, PP_4261, PP_5139, PP_0041, PP_4160, PP_1657, PP_5222, PP_0399, PP_1506, PP_4779, PP_1414, PP_1620, PP_0259, PP_4266, PP_0747, PP_4917, PP_0849, PP_5296, PP_5302, PP_5100, PP_1656, PP_1362, PP_4301, PP_1304, PP_1303, PP_4288, PP_0260, PP_2000, PP_4016, PP_4822, PP_1031, PP_4889, PP_5265, PP_1032, PP_0591, PP_2460, PP_4281, PP_3310, PP_4279, PP_3308, PP_4278, PP_3309, PP_2102, PP_1179, PP_1177, PP_4286, PP_5216, PP_4310, PP_4823, PP_1665, PP_1457, PP_1664, PP_1037, PP_1240, PP_3530, PP_4287, PP_5335, PP_5336, PP_3199